One subsystem of 1122925.3 (emmamglass/ProbioticsAndWomensHealth), a genome-scale metabolic model of Paenibacillus sanguinis 2301083 = DSM 16941: 5 reactions and 1 gene.
The model file names no subsystems; reactions are grouped by the subsystem or pathway that their identifiers have in BiGG, VMH, KEGG or MetaCyc, so a group may be only a fragment of its pathway.
The model names genes by KEGG entries, such as pep:AQ505_11920. These are probably homologs, not this organism's own genes.

1. cholest-5-ene-3beta,7alpha,25-triol:NAD+ 3-oxidoreductase, EC 1.1.1.181
   7alpha,25-Dihydroxycholesterol + NAD <-> 7alpha,25-Dihydroxy-4-cholesten-3-one + NADH + H+  (cytosol)
   Genes: pep:AQ505_11920

2. 3beta-hydroxy-delta5-C27-steroid oxidoreductase, EC 1.1.1.181
   7alpha-Hydroxycholesterol + NAD <-> 7alpha-Hydroxycholest-4-en-3-one + NADH + H+  (cytosol)
   Genes: pep:AQ505_11920

3. 3beta,7alpha-dihydroxy-5-cholestenoate:NAD+ 3-oxidoreductase, EC 1.1.1.181
   3beta,7alpha-Dihydroxy-5-cholestenoate + NAD <-> 7alpha-Hydroxy-3-oxo-4-cholestenoate + NADH + H+  (cytosol)
   Genes: pep:AQ505_11920

4. 7alpha,27-dihydroxycholesterol:NAD+ 3-oxidoreductase, EC 1.1.1.181
   7alpha,27-Dihydroxycholesterol + NAD <-> 7alpha,26-Dihydroxy-4-cholesten-3-one + NADH + H+  (cytosol)
   Genes: pep:AQ505_11920

5. (24S)-cholest-5-ene-3beta,7alpha,24-triol:NAD+ 3-oxidoreductase, EC 1.1.1.181
   (24S)-Cholest-5-ene-3beta,7alpha,24-triol + NAD <-> 7alpha,24-Dihydroxy-4-cholesten-3-one + NADH + H+  (cytosol)
   Genes: pep:AQ505_11920

Subsystem: Primary bile acid biosynthesis